One subsystem of filtered-Reactions.tbl (DriesClose/Validation-PaRMMoSaHN), a genome-scale metabolic model of an organism or community that the file does not name: 6 reactions and 2 genes.

1. D-glucose-6-phosphate aldose-ketose-isomerase, EC 5.3.1.9
   D-glucose-6-phosphate <-> D-fructose-6-phosphate  (cytosol)
   Genes: KMAKEL_10555
   KEGG R00771; MetaNetX MNXR106678

2. L-glutamine:D-fructose-6-phosphate isomerase (deaminating), EC 2.6.1.16, 5.3.1.19
   L-Glutamine + D-fructose-6-phosphate <-> L-Glutamate + D-Glucosamine phosphate  (cytosol)
   Genes: KMAKEL_20590
   KEGG R00768; MetaNetX MNXR106675

3. L-glutamine:D-fructose-6-phosphate isomerase (deaminating), EC 2.6.1.16, 5.3.1.19
   L-Glutamine + 6-O-phosphonato-beta-D-fructofuranose <-> L-Glutamate + D-Glucosamine phosphate  (cytosol)
   Genes: KMAKEL_20590

4. beta-D-Glucose 6-phosphate ketol-isomerase, EC 5.3.1.9
   beta-D-Glucose 6-phosphate <-> D-fructose-6-phosphate  (cytosol)
   Genes: KMAKEL_10555

5. alpha-D-Glucose 6-phosphate ketol-isomerase, EC 5.3.1.9
   D-glucose-6-phosphate <-> beta-D-Glucose 6-phosphate  (cytosol)
   Genes: KMAKEL_10555

6. alpha-D-Glucose 6-phosphate ketol-isomerase, EC 5.3.1.9
   6-O-phosphonato-alpha-D-glucopyranose <-> 6-O-phosphonato-beta-D-fructofuranose  (cytosol)
   Genes: KMAKEL_10555

Genes: KMAKEL_20590, KMAKEL_10555

Subsystem: UDP-N-acetyl-D-galactosamine biosynthesis III